Lactobacillus aviarius strain UMNLAv13 (Tjmoutinho/Lactobacillus): Exchange and demand reactions
Organism: Ligilactobacillus aviarius
89 reactions.

Boundary reactions, extracellular, both ways: Pb; Glycine; H+; Salicin; Cd2+; GLUM; D-Fructose; Glycerol-3-phosphate; H2O; Cu2+; L-Arabinose; D-Mannitol; NH3; L-Arginine; Ornithine; Maltose; Glycerol; Phosphate; Zn2+; Sucrose; Dulcose; D-Serine; L-Glutamate; GABA; L-Serine; Xylose; N-Acetyl-D-glucosamine; Ursin; XAN; Allantoin; Riboflavin; Sorbitol; D-Alanine; Galactose; Cytosine; Mg; D-Mannose; Thiamin; L-Lysine; fe3; Na+; Mn2+; Co2+; Hg2+; D-Glucose; TRHL; D-Ribose; HYXN; BIOT; O2; Uracil; K+; CELB; Carnitine; gamma-butyrobetaine; CO2; gly-asn-L; gly-glu-L; Gly-Gln; Ala-Leu; dGTP; L-Glutamine; Heme; meso-2,6-Diaminopimelate; CoA; L-Phenylalanine; L-Methionine; Spermidine; L-Isoleucine; Menaquinone 7; NADP; Putrescine; Oxidized glutathione; Cl-; Sulfate; L-Valine; Lanosterol; L-Histidine; L-Tyrosine; Dephospho-CoA; Ca2+; Cobinamide; S-Adenosyl-L-methionine; ocdca; Folate; L-Proline; L-Leucine; L-Tryptophan.

Boundary reactions, cytosol, both ways: Biomass.